Cardiolipin Biosynthesis CL(10:0/18:1(11Z)/18:1(11Z)/18:1(11Z)) (PW005690)

Organism: Saccharomyces cerevisiae S288C
Source: YMDB

Reactions of these enzymes among the pathway's metabolites:
1. PA(10:0/18:1(11Z)) + Hydrogen Ion + Cytidine triphosphate => Pyrophosphate + CDP-DG(10:0/18:1(11Z)); enzyme: Phosphatidate cytidylyltransferase (CDS1), Phosphatidate cytidylyltransferase, mitochondrial (TAM41)
2. CDP-DG(10:0/18:1(11Z)) + Glycerol 3-phosphate => PGP(16:0/16:0) + Hydrogen Ion + Cytidine monophosphate; enzyme: CDP-diacylglycerol--glycerol-3-phosphate 3-phosphatidyltransferase (PGS1)
3. PGP(16:0/16:0) + water => phosphate + PG(16:0/16:0); enzyme: Phosphatidylglycerophosphatase GEP4, mitochondrial (GEP4)
4. PG(16:0/16:0) + CDP-DG(18:1(11Z)/18:1(11Z)) => Cytidine monophosphate + Hydrogen Ion + CL(10:0/18:1(11Z)/18:1(11Z)/18:1(11Z)); enzyme: Cardiolipin synthase (CRD1)
5. CL(10:0/18:1(11Z)/18:1(11Z)/18:1(11Z)) => 1-MLCL(0:0/16:0/16:0/16:0); enzyme: Cld1p (N1P9W4)
6. 2-MLCL(16:0/16:0/16:0/0:0) => CL(10:0/18:1(11Z)/18:1(11Z)/18:1(11Z)); enzyme: Taz1p (N1NWI7)

Proteins:
Probable 1-acyl-sn-glycerol-3-phosphate acyltransferase (SLC1, YDL052C, P33333); Glycerol-3-phosphate O-acyltransferase 1 (GPT1, YBL011W, P32784); Glycerol-3-phosphate O-acyltransferase 2 (GPT2, YKR067W, P36148); Lysophospholipid acyltransferase (ALE1, YOR175C, Q08548); CDP-diacylglycerol--glycerol-3-phosphate 3-phosphatidyltransferase (PGS1, YCL004W, P25578); Phosphatidate cytidylyltransferase (CDS1, YBR029C, P38221); Cardiolipin synthase (CRD1, YDL142C, Q07560); Lipase 5 (TGL5, YOR081C, Q12043); Lipase 4 (TGL4, YKR089C, P36165); Phosphatidylglycerophosphatase GEP4, mitochondrial (GEP4, YHR100C, P38812); Taz1p (N1NWI7); Cld1p (N1P9W4); Mitochondrial distribution and morphology protein 35 (MDM35, YKL053C-A, O60200); Mitochondrial distribution and morphology protein 10 (MDM10, YAL010C, P18409); Maintenance of mitochondrial morphology protein 1 (MMM1, YLL006W, P41800); Mitochondrial distribution and morphology protein 34 (MDM34, YGL219C, P53083); Phosphatidate cytidylyltransferase, mitochondrial (TAM41, YGR046W, P53230); Protein UPS1, mitochondrial (UPS1, YLR193C, Q05776); Lysophosphatidic acid:oleoyl-CoA acyltransferase 1 (LOA1, YPR139C, Q06508); Mitochondrial distribution and morphology protein 12 (MDM12, YOL009C, Q92328)

Metabolites:
Coenzyme A; Glycerol 3-phosphate; Pyrophosphate; LPA(16:0/0:0); Cytidine triphosphate; Palmityl-CoA; Dihydroxyacetone phosphate; Cytidine monophosphate; NADPH; NADP; hexadec-2-enoyl-CoA; palmitoyl-CoA; hydron; water; phosphate; PA(16:0/16:1(9Z)); CL(10:0/18:1(11Z)/18:1(11Z)/18:1(11Z)); 1-MLCL(0:0/16:0/16:0/16:0); 2-MLCL(16:0/16:0/16:0/0:0); CDP-DG(10:0/18:1(11Z)); CDP-DG(18:1(11Z)/18:1(11Z)); PA(10:0/18:1(11Z)); PGP(16:0/16:0); PG(16:0/16:0); Glycerone phosphate